Valine, leucine and isoleucine degradation in Pseudodesulfovibrio aespoeensis Aspo-2
Subsystem of KBase model GCF_000176915.2, a genome-scale metabolic model of Pseudodesulfovibrio aespoeensis Aspo-2. It holds 3 reactions and 1 gene.
The model file names no subsystems; reactions are grouped by the subsystem or pathway that their identifiers have in BiGG, VMH, KEGG or MetaCyc, so a group may be only a fragment of its pathway.

1. L-Isoleucine:2-oxoglutarate aminotransferase (rxn01575_c0), EC 2.6.1.42
   2-Oxoglutarate + L-Isoleucine <-> L-Glutamate + 3MOP  (cytosol)
   Genes: DAES_RS07255

2. L-Valine:2-oxoglutarate aminotransferase (rxn00903_c0), EC 2.6.1.42, 2.6.1.6
   2-Oxoglutarate + L-Valine <-> L-Glutamate + 3-Methyl-2-oxobutanoate  (cytosol)
   Genes: DAES_RS07255

3. L-Leucine:2-oxoglutarate aminotransferase (rxn00806_c0), EC 2.6.1.42, 2.6.1.6, 2.6.1.67
   2-Oxoglutarate + L-Leucine <-> L-Glutamate + 4MOP  (cytosol)
   Genes: DAES_RS07255